Drug metabolism - other enzymes in an organism or community that the file does not name
Subsystem of 1496.1556.PATRIC.KEGGprot.bhi (csbl/cdifficile_diet_interactions), a genome-scale metabolic model of an organism or community that the file does not name. It holds 8 reactions and 14 genes.
The model file names no subsystems; reactions are grouped by the subsystem or pathway that their identifiers have in BiGG, VMH, KEGG or MetaCyc, so a group may be only a fragment of its pathway.
Gene identifiers with a prefix, such as cdf:CD630_32310, appear to be sequence matches in KEGG and can belong to other species.

- PRPP + 6-Methylmercaptopurine <-> 6-Methylthioinosine-5'-monophosphate + PPi + H+ in the cytosol. 6-Methylthiopurine 5'-Monophosphate Ribonucleotide:Diphosphate Phospho-D-Ribosyltransferase (EC 2.4.2.8), encoded by cdf:CD630_32310 or cdf:CD630_26910.
- Mercaptopurine + PRPP <-> 6-Thioinosine 5'-monophosphate + PPi + H+ in the cytosol. 6-Thioinosine 5'-Monophosphate:Diphosphate Phospho-D-Ribosyltransferase (EC 2.4.2.8), encoded by cdf:CD630_32310 or cdf:CD630_26910.
- H2O + NAD + 6-Thioinosine 5'-monophosphate <-> 6-Thioxanthine 5'-monophosphate + NADH + H+ in the cytosol. 6-thioinosine 5'-monophosphate:NAD+ oxidoreductase (EC 1.1.1.205), encoded by nir:NSED_00660 or cdf:CD630_23350 or mka:MK1600 or mru:mru_1208 or mfs:MFS40622_0148.
- H2O + ATP + L-Glutamine + 6-Thioxanthine 5'-monophosphate <-> 6-Thioguanosine monophosphate + PPi + AMP + L-Glutamate + 3 H+ in the cytosol. 6-Thioxanthine 5'-Monophosphate:L-Glutamine Amido-Ligase (Amp-Forming) (EC 6.3.5.2), encoded by cdf:CD630_01980.
- Thioguanine + PRPP <-> 6-Thioguanosine monophosphate + PPi + H+ in the cytosol. 6-Thioguanosine Monophosphate:Diphosphate Phospho-D-Ribosyltransferase (EC 2.4.2.8), encoded by cdf:CD630_32310 or cdf:CD630_26910.
- 5-Fluorodihydrouracil + H2O <-> 2-Fluoro-3-ureidopropionic acid + H+ in the cytosol. 5,6-dihydro-5-fluorouracil amidohydrolase (EC 3.5.2.2), encoded by cdf:CD630_31780 or cdf:CD630_20830.
- 5-Fluorouridine + ATP <-> 5-Fluorouridine monophosphate + ADP + H+ in the cytosol. ATP:5-fluorouridine 5'-phosphotransferase (EC 2.7.1.48), encoded by cdf:CD630_05570 or ial:IALB_0134.
- 5'-Deoxy-5-fluorocytidine + H2O + H+ <-> Doxifluridine + NH3 in the cytosol. 5'-deoxy-5-fluorocytidine aminohydrolase (EC 3.5.4.5), encoded by cdf:CD630_24380 or cdc:CD196_0730.